Ubiquinone and other terpenoid-quinone biosynthesis in Staphylococcus epidermidis VCU028
Subsystem of AGORA2 Staphylococcus epidermidis VCU028, a genome-scale metabolic model of Staphylococcus epidermidis VCU028, version 2.01. It holds 25 reactions and 12 genes.

- chorismate → 4-hydroxybenzoate + Pyruvate in the cytosol. Chorismate pyruvate lyase (EC 4.1.3.40), no gene assigned. MetaNetX MNXR1161.
- 4-hydroxybenzoate + all-trans-Octaprenyl diphosphate → 3-Octaprenyl-4-hydroxybenzoate + Diphosphate in the cytosol. Hydroxybenzoate octaprenyltransferase (EC 2.5.1.39), no gene assigned. MetaNetX MNXR55621.
- 3-Octaprenyl-4-hydroxybenzoate + H+ → 2-Octaprenylphenol + CO2 in the cytosol. Octaprenyl-hydroxybenzoate decarboxylase (EC 4.1.1.-), no gene assigned. MetaNetX MNXR3978.
- 2-Octaprenylphenol + 2 ATP + 3 H2O + NAD+ → 2-Octaprenyl-6-hydroxyphenol + 2 ADP + 3 H+ + NADH + 2 phosphate in the cytosol. 2-Octaprenylphenol hydroxylase (anaerobic), no gene assigned. MetaNetX MNXR3981.
- 2-Octaprenyl-6-hydroxyphenol + S-Adenosyl-L-methionine → 2-Octaprenyl-6-methoxyphenol + S-Adenosyl-L-homocysteine + H+ in the cytosol. 2-octaprenyl-6-hydroxyphenol methylase (EC 2.1.1.222, 2.1.1.64), no gene assigned. MetaNetX MNXR3953.
- 2-Octaprenyl-6-methoxyphenol + 2 ATP + 3 H2O + NAD+ → 2-Octaprenyl-6-methoxy-1,4-benzoquinol + 2 ADP + 3 H+ + NADH + 2 phosphate in the cytosol. 2-octaprenyl-6-methoxyphenol hydroxylase (anaerobic) (EC 1.14.13.-), no gene assigned.
- 2-Octaprenyl-6-methoxy-1,4-benzoquinol + S-Adenosyl-L-methionine → 2-Octaprenyl-3-methyl-6-methoxy- 1,4-benzoquinol + S-Adenosyl-L-homocysteine + H+ in the cytosol. 2-Octaprenyl-6-methoxy-benzoquinol methylase (EC 2.1.1.201), no gene assigned. MetaNetX MNXR69584.
- 2-Octaprenyl-3-methyl-6-methoxy- 1,4-benzoquinol + 2 ATP + 3 H2O + NAD+ → 2-Octaprenyl-3-methyl-5-hydroxy-6-methoxy-1,4-benzoquinol + 2 ADP + 3 H+ + NADH + 2 phosphate in the cytosol. 2-Octaprenyl-3-methyl-6-methoxy-1,4-benzoquinol hydroxylase (anaerobic) (EC 1.14.13.-), no gene assigned. MetaNetX MNXR69587.
- 2-Octaprenyl-3-methyl-5-hydroxy-6-methoxy-1,4-benzoquinol + S-Adenosyl-L-methionine → S-Adenosyl-L-homocysteine + H+ + Ubiquinol-8 in the cytosol. 3-Dimethylubiquinonol 3-methyltransferase (EC 2.1.1.64), no gene assigned. MetaNetX MNXR1632.
- S-Adenosyl-L-homocysteine + Menaquinol 7 + NADP+ → 2-Demethylmenaquinone 7 + S-Adenosyl-L-methionine + NADPH in the cytosol. S-adenosylmethione,2-demthylmenaquinone methyltransferase (menaquinone 7), no gene assigned. MetaNetX MNXR93929.
- 2-Demethylmenaquinone 7 + CO2 + NADH + Diphosphate → 1,4-Dihydroxy-2-naphthoate + all-trans-Heptaprenyl diphosphate + NAD+ in the cytosol. 1,4-dihydroxy-2-naphthoate polyprenyltransferase (EC 2.5.1.74), no gene assigned. MetaNetX MNXR79883.
- 1,4-Dihydroxy-2-naphthoate + Phytyl diphosphate ⇌ CO2 + Demethylphylloquinone + H+ + Diphosphate in the cytosol. 1,4-dihydroxy-2-naphthoate octaprenyltransferase (EC 2.5.1.74), encoded by EQW00_RS08930. MetaNetX MNXR74896.
- 1,4-Dihydroxy-2-naphthoate + all-trans-Octaprenyl diphosphate → 2-Demethylmenaquinone 8 + CO2 + H+ + Diphosphate in the cytosol. 1,4-dihydroxy-2-naphthoate octaprenyltransferase, encoded by 904317.3.1868.peg.
- 2-Demethylmenaquinone 8 + S-Adenosyl-L-methionine ⇌ S-Adenosyl-L-homocysteine + H+ + Menaquinone 8 in the cytosol. S-adenosylmethione:2-demthylmenaquinone methyltransferase (menaquinone 8), encoded by 904317.3.182.peg. MetaNetX MNXR68360.
- 1,4-Dihydroxy-2-naphthoate + H+ + all-trans-Octaprenyl diphosphate → 2-Demethylmenaquinol 8 + CO2 + Diphosphate in the cytosol. 1,4-dihydroxy-2-naphthoate octaprenyltransferase (EC 2.5.1.74), encoded by EQW00_RS08930. MetaNetX MNXR55224.
- 2-Demethylmenaquinol 8 + S-Adenosyl-L-methionine → S-Adenosyl-L-homocysteine + H+ + Menaquinol 8 in the cytosol. S-adenosylmethione:2-demthylmenaquinole methyltransferase (menaquinone 8) (EC 2.1.1.163), no gene assigned. MetaNetX MNXR710.
- 2-Oxoglutarate + H+ + Isochorismate ⇌ 2-Succinyl-6-hydroxy-2,4-cyclohexadiene-1-carboxylate + CO2 + Pyruvate in the cytosol. 2 succinyl 6 hydroxy 2 4 cyclohexadiene 1 carboxylate synthase (EC 4.2.99.20, 2.2.1.9), no gene assigned. MetaNetX MNXR27537.
- 2-Succinyl-6-hydroxy-2,4-cyclohexadiene-1-carboxylate → H2O + o-Succinylbenzoate in the cytosol. O-succinylbenzoate-CoA synthase (EC 4.2.1.-), encoded by 904317.3.483.peg. MetaNetX MNXR4945.
- ATP + CoA + o-Succinylbenzoate → AMP + Diphosphate + O-Succinylbenzoyl-CoA in the cytosol. o-succinylbenzoate-CoA ligase (EC 6.2.1.26), encoded by 904317.3.484.peg. MetaNetX MNXR4944.
- H+ + O-Succinylbenzoyl-CoA → 1,4-Dihydroxy-2-naphthoyl-CoA + H2O in the cytosol. 1,4-dihydroxy-2-naphthoyl-CoA synthase, encoded by SEVCU028_RS02330.
- 1,4-Dihydroxy-2-naphthoyl-CoA + H2O → CoA + 1,4-Dihydroxy-2-naphthoate + H+ in the cytosol. 1,4-dihydroxy-2-naphthoyl-CoA hydrolase, encoded by 904317.3.545.peg.
- O-Succinylbenzoyl-CoA → CoA + 1,4-Dihydroxy-2-naphthoate in the cytosol. naphthoate synthase (EC 4.1.3.36), encoded by 904317.3.1864.peg. MetaNetX MNXR3857.
- chorismate ⇌ Isochorismate in the cytosol. isochorismate synthase (EC 5.4.99.6), encoded by 904317.3.1867.peg. MetaNetX MNXR3070.
- 2-Oxoglutarate + H+ + Isochorismate → 2-Succinyl-5-enolpyruvyl-6-hydroxy-3-cyclohexene-1-carboxylate + CO2 in the cytosol. 2-succinyl-5-enolpyruvyl-6-hydroxy-3-cyclohexene-1-carboxylic-acid synthase (EC 2.2.1.9), encoded by 904317.3.1866.peg. MetaNetX MNXR57284.
- 2-Succinyl-5-enolpyruvyl-6-hydroxy-3-cyclohexene-1-carboxylate → 2-Succinyl-6-hydroxy-2,4-cyclohexadiene-1-carboxylate + Pyruvate in the cytosol. 2-succinyl-6-hydroxy-2,4-cyclohexadiene-1-carboxylate synthase (EC 4.2.99.20), encoded by 904317.3.1085.peg or 904317.3.1865.peg. MetaNetX MNXR57288.